Phenylalanine, tyrosine and tryptophan biosynthesis - Clostridium beijerinckii ATCC 35702
KEGG pathway cbz00400
Organism: Clostridium beijerinckii ATCC 35702 (Prokaryotes > Bacteria > Clostridia > Clostridium)
Genes are placed on KEGG's reference pathway by orthology. The organism may not use every step.
Class: Metabolism > Amino acid metabolism

Tryptophan biosynthesis, chorismate => tryptophan (module M00023, complete in this genome):
1) Chorismate => Anthranilate. Chorismate + Ammonia <=> Anthranilate + Pyruvate + H2O (R00985, EC 4.1.3.27). Catalysed by anthranilate synthase component I: Cbs_1749; anthranilate synthase component II: Cbs_1750. Alternatively: Chorismate + L-Glutamine <=> Anthranilate + Pyruvate + L-Glutamate (R00986, EC 4.1.3.27). Catalysed by anthranilate synthase component I: Cbs_1749; anthranilate synthase component II: Cbs_1750.
2) Anthranilate <=> N-(5-Phospho-D-ribosyl)anthranilate. N-(5-Phospho-D-ribosyl)anthranilate + Diphosphate <=> Anthranilate + 5-Phospho-alpha-D-ribose 1-diphosphate (R01073, EC 2.4.2.18). Catalysed by anthranilate phosphoribosyltransferase: trpD (Cbs_1751).
3) N-(5-Phospho-D-ribosyl)anthranilate <=> 1-(2-Carboxyphenylamino)-1-deoxy-D-ribulose 5-phosphate (R03509, EC 5.3.1.24). Catalysed by phosphoribosylanthranilate isomerase: Cbs_1753.
4) 1-(2-Carboxyphenylamino)-1-deoxy-D-ribulose 5-phosphate <=> Indoleglycerol phosphate. 1-(2-Carboxyphenylamino)-1-deoxy-D-ribulose 5-phosphate <=> Indoleglycerol phosphate + CO2 + H2O (R03508, EC 4.1.1.48). Catalysed by indole-3-glycerol phosphate synthase: Cbs_1752.
5) Indoleglycerol phosphate <=> L-Tryptophan. L-Serine + Indoleglycerol phosphate <=> L-Tryptophan + D-Glyceraldehyde 3-phosphate + H2O (R02722, EC 4.2.1.20). Catalysed by tryptophan synthase alpha chain: Cbs_1755; tryptophan synthase beta chain: Cbs_1754.

Shikimate pathway, phosphoenolpyruvate + erythrose-4P => chorismate (module M00022, partly present):
1) Phosphoenolpyruvate + D-Erythrose 4-phosphate => 2-Dehydro-3-deoxy-D-arabino-heptonate 7-phosphate. Phosphoenolpyruvate + D-Erythrose 4-phosphate + H2O <=> 2-Dehydro-3-deoxy-D-arabino-heptonate 7-phosphate + Orthophosphate (R01826, EC 2.5.1.54). Catalysed by 3-deoxy-7-phosphoheptulonate synthase: Cbs_0692, Cbs_2438; 3-deoxy-7-phosphoheptulonate synthase: Cbs_4569, Cbs_4577.
2) 2-Dehydro-3-deoxy-D-arabino-heptonate 7-phosphate => 3-Dehydroquinate. 2-Dehydro-3-deoxy-D-arabino-heptonate 7-phosphate <=> 3-Dehydroquinate + Orthophosphate (R03083, EC 4.2.3.4). Catalysed by 3-dehydroquinate synthase: aroB (Cbs_4576).
3) 3-Dehydroquinate <=> 3-Dehydroshikimate. 3-Dehydroquinate <=> 3-Dehydroshikimate + H2O (R03084, EC 4.2.1.10). Catalysed by 3-dehydroquinate dehydratase II: Cbs_4570.
4) 3-Dehydroshikimate <=> Shikimate. Reaction R02413. No gene is listed for this step.
5) Shikimate => Shikimate 3-phosphate. ATP + Shikimate <=> ADP + Shikimate 3-phosphate (R02412, EC 2.7.1.71). Catalysed by shikimate kinase: Cbs_4571.
6) Shikimate 3-phosphate <=> 5-O-(1-Carboxyvinyl)-3-phosphoshikimate. Phosphoenolpyruvate + Shikimate 3-phosphate <=> Orthophosphate + 5-O-(1-Carboxyvinyl)-3-phosphoshikimate (R03460, EC 2.5.1.19). Catalysed by 3-phosphoshikimate 1-carboxyvinyltransferase: Cbs_4575.
7) 5-O-(1-Carboxyvinyl)-3-phosphoshikimate => Chorismate. 5-O-(1-Carboxyvinyl)-3-phosphoshikimate <=> Chorismate + Orthophosphate (R01714, EC 4.2.3.5). Catalysed by chorismate synthase: Cbs_4574.

Phenylalanine biosynthesis, chorismate => phenylpyruvate => phenylalanine (module M00024, partly present):
1) Chorismate <=> Prephenate (R01715, EC 5.4.99.5). Catalysed by chorismate mutase: Cbs_1295; chorismate mutase / prephenate dehydratase: Cbs_4573.
2) Prephenate => Phenylpyruvate. Prephenate <=> Phenylpyruvate + H2O + CO2 (R01373, EC 4.2.1.51). Catalysed by chorismate mutase / prephenate dehydratase: Cbs_4573.
3) Phenylpyruvate <=> L-Phenylalanine. L-Phenylalanine + 2-Oxoglutarate <=> Phenylpyruvate + L-Glutamate (R00694, EC 2.6.1.1, 2.6.1.9). Catalysed by aspartate aminotransferase: Cbs_4316; histidinol-phosphate aminotransferase: Cbs_1318, Cbs_1812; aspartate aminotransferase: Cbs_4794.

Tyrosine biosynthesis, chorismate => HPP => tyrosine (module M00025, partly present):
1) Chorismate <=> Prephenate. Reaction R01715 (Cbs_1295, Cbs_4573), as in step 1 of module M00024.
2) Prephenate <=> 3-(4-Hydroxyphenyl)pyruvate. Prephenate + NAD+ <=> 3-(4-Hydroxyphenyl)pyruvate + CO2 + NADH + H+ (R01728, EC 1.3.1.12). Catalysed by prephenate dehydrogenase: Cbs_4568.
3) 3-(4-Hydroxyphenyl)pyruvate <=> L-Tyrosine. L-Tyrosine + 2-Oxoglutarate <=> 3-(4-Hydroxyphenyl)pyruvate + L-Glutamate (R00734, EC 2.6.1.1, 2.6.1.9). Catalysed by aspartate aminotransferase: Cbs_4316; histidinol-phosphate aminotransferase: Cbs_1318, Cbs_1812; aspartate aminotransferase: Cbs_4794.

Further reactions:
L-Arogenate => L-Phenylalanine. L-Arogenate <=> L-Phenylalanine + H2O + CO2 (R00691, EC 4.2.1.51). Catalysed by chorismate mutase / prephenate dehydratase: Cbs_4573.
Indoleglycerol phosphate <=> Indole. Indoleglycerol phosphate <=> Indole + D-Glyceraldehyde 3-phosphate (R02340, EC 4.2.1.20). Catalysed by tryptophan synthase alpha chain: Cbs_1755; tryptophan synthase beta chain: Cbs_1754.
Indole => L-Tryptophan. L-Serine + Indole <=> L-Tryptophan + H2O (R00674, EC 4.2.1.20). Catalysed by tryptophan synthase alpha chain: Cbs_1755; tryptophan synthase beta chain: Cbs_1754.

Modules complete in this genome:
Tryptophan biosynthesis, chorismate => tryptophan (M00023)
